Lactobacillus plantarum strain RI-405 (Tjmoutinho/Lactobacillus): Pantothenate and CoA biosynthesis
Organism: Lactiplantibacillus plantarum
11 reactions and 7 genes.
The model file names no subsystems; reactions are grouped by the subsystem or pathway that their identifiers have in BiGG, VMH, KEGG or MetaCyc, so a group may be only a fragment of its pathway.

1. ATP:pantothenate 4'-phosphotransferase (rxn12510_c), EC 2.7.1.33
   ATP + PAN ⇌ ADP + H+ + 4-phosphopantothenate  (cytosol)
   Genes: 1590_._363_._peg_._1334 or 1590_._363_._peg_._1334

2. (R)-4'-Phosphopantothenate:L-cysteine ligase (rxn09177_c), EC 6.3.2.5
   CTP + L-Cysteine + 4-phosphopantothenate → PPi + CMP + 2 H+ + (R)-4'-Phosphopantothenoyl-L-cysteine  (cytosol)
   Genes: 1590_._363_._peg_._683

3. ATP:pantothenate 4'-phosphotransferase (rxn03047_c), EC 2.7.1.33
   ATP + N-Pantothenoylcysteine ⇌ ADP + H+ + (R)-4'-Phosphopantothenoyl-L-cysteine  (cytosol)
   Genes: 1590_._363_._peg_._1334

4. N-[(R)-4'-Phosphopantothenoyl]-L-cysteine carboxy-lyase (rxn02341_c), EC 4.1.1.36
   H+ + (R)-4'-Phosphopantothenoyl-L-cysteine → CO2 + Phosphopantetheine  (cytosol)
   Genes: 1590_._363_._peg_._683 and 1590_._363_._peg_._683

5. ATP:pantetheine-4'-phosphate adenylyltransferase (rxn02175_c), EC 2.7.7.3
   ATP + Phosphopantetheine ⇌ PPi + Dephospho-CoA  (cytosol)
   Genes: 1590_._363_._peg_._1898

6. ATP:dephospho-CoA 3'-phosphotransferase (rxn00100_c), EC 2.7.1.24
   ATP + Dephospho-CoA → ADP + CoA + H+  (cytosol)
   Genes: 1590_._363_._peg_._1656

7. ATP:pantothenate 4'-phosphotransferase (rxn02128_c), EC 2.7.1.33, 2.7.1.34
   ATP + Pantetheine ⇌ ADP + H+ + Phosphopantetheine  (cytosol)
   Genes: 1590_._363_._peg_._1334

8. (R)-4'-Phosphopantothenate:L-cysteine ligase (rxn12512_c), EC 6.3.2.5, 6.3.2.51
   ATP + L-Cysteine + 4-phosphopantothenate → PPi + AMP + 2 H+ + (R)-4'-Phosphopantothenoyl-L-cysteine  (cytosol)
   Genes: 1590_._363_._peg_._683

9. (R)-Pantoate:NADP+ 2-oxidoreductase (rxn01790_c), EC 1.1.1.169
   NADP + Pantoate ⇌ NADPH + H+ + 2-Dehydropantoate  (cytosol)
   Genes: (1590_._363_._peg_._286 or 1590_._363_._peg_._980) or (1590_._363_._peg_._286 or 1590_._363_._peg_._980)

10. 5,10-Methylenetetrahydrofolate:3-methyl-2-oxobutanoate hydroxymethyltransferase (rxn00912_c), EC 2.1.2.11
   H2O + 3-Methyl-2-oxobutanoate + 5-10-Methylenetetrahydrofolate ⇌ Tetrahydrofolate + 2-Dehydropantoate  (cytosol)
   Genes: 1590_._363_._peg_._1041

11. CoA:apo-[acyl-carrier-protein] pantetheinephosphotransferase (rxn06023_c), EC 2.7.8.-, 2.7.8.7
   CoA + apo-ACP → Adenosine 3-5-bisphosphate + ACP  (cytosol)